Transport, Inner Membrane in Prosthecochloris aestuarii DSM 271
Subsystem of KBase model GCF_000020625.1, a genome-scale metabolic model of Prosthecochloris aestuarii DSM 271. It holds 15 reactions and 14 genes.
The model file names no subsystems; reactions are grouped by the subsystem or pathway that their identifiers have in BiGG, VMH, KEGG or MetaCyc, so a group may be only a fragment of its pathway.

- H2O [cytosol] + ATP [cytosol] + Cbl [extracellular space] → ADP [cytosol] + Phosphate [cytosol] + H+ [cytosol] + Cbl [cytosol]. Cob(1)alamin transport via ABC system (EC 3.6.3.33), encoded by PAES_RS06495 and PAES_RS06505 and PAES_RS06350 and PAES_RS06390 and PAES_RS06535 and PAES_RS06435 and PAES_RS06380 and PAES_RS06500 and PAES_RS06355 and PAES_RS06445 and PAES_RS06510.
- Phosphoenolpyruvate [cytosol] + GLUM [extracellular space] ⇌ Pyruvate [cytosol] + D-Glucosamine phosphate [cytosol]. D-glucosamine transport via PEP:Pyr PTS, encoded by PAES_RS01695.
- Phosphoenolpyruvate [cytosol] + D-Fructose [extracellular space] ⇌ Pyruvate [cytosol] + D-fructose-1-phosphate [cytosol]. D-fructose transport via PEP:Pyr PTS, encoded by PAES_RS01815 and PAES_RS01695.
- Phosphoenolpyruvate [cytosol] + D-Mannitol [extracellular space] ⇌ Pyruvate [cytosol] + D-mannitol-1-phosphate [cytosol]. mannitol transport via PEP:Pyr PTS, encoded by PAES_RS01695.
- Phosphoenolpyruvate [cytosol] + Maltose [extracellular space] ⇌ Pyruvate [cytosol] + maltose-6-phosphate [cytosol]. maltose transport via PEP:Pyr PTS, encoded by PAES_RS01695.
- Phosphoenolpyruvate [cytosol] + Sucrose [extracellular space] ⇌ Pyruvate [cytosol] + 6-Phosphosucrose [cytosol]. sucrose transport via PEP:Pyr PTS, encoded by PAES_RS01695.
- Phosphoenolpyruvate [cytosol] + Dulcose [extracellular space] ⇌ Pyruvate [cytosol] + Galactitol 1-phosphate [cytosol]. Galactitol transport via PEP:Pyr PTS, encoded by PAES_RS01695.
- Phosphoenolpyruvate [cytosol] + N-Acetyl-D-glucosamine [extracellular space] ⇌ Pyruvate [cytosol] + N-Acetyl-D-glucosamine 6-phosphate [cytosol]. N-Acetyl-D-glucosamine transport via PEP:Pyr PTS, encoded by PAES_RS01695.
- Phosphoenolpyruvate [cytosol] + Ursin [extracellular space] ⇌ Pyruvate [cytosol] + Arbutin-6P [cytosol]. arbutin transport via PEP:Pyr PTS, encoded by PAES_RS01695.
- Phosphoenolpyruvate [cytosol] + Sorbitol [extracellular space] ⇌ Pyruvate [cytosol] + Sorbitol 6-phosphate [cytosol]. D-sorbitol transport via PEP:Pyr PTS, encoded by PAES_RS01695.
- Phosphoenolpyruvate [cytosol] + D-Mannose [extracellular space] ⇌ Pyruvate [cytosol] + D-mannose-6-phosphate [cytosol]. D-mannose transport via PEP:Pyr PTS, encoded by PAES_RS01695.
- D-Glucose [extracellular space] + Phosphoenolpyruvate [cytosol] ⇌ Pyruvate [cytosol] + D-glucose-6-phosphate [cytosol]. D-glucose transport via PEP:Pyr PTS, encoded by PAES_RS01695.
- Phosphoenolpyruvate [cytosol] + TRHL [extracellular space] ⇌ Pyruvate [cytosol] + Trehalose 6-phosphate [cytosol]. trehalose transport via PEP:Pyr PTS, encoded by PAES_RS01695.
- L-Glutamate [extracellular space] + Na+ [extracellular space] ⇌ L-Glutamate [cytosol] + Na+ [cytosol]. Na+/glutamate symport, encoded by PAES_RS05035.
- Mn2+ [extracellular space] + H+ [extracellular space] → Mn2+ [cytosol] + H+ [cytosol]. manganese transport in via proton symport (EC 2.A.55.-.-), no gene assigned.

Genes: PAES_RS06495, PAES_RS06505, PAES_RS06350, PAES_RS06390, PAES_RS06535, PAES_RS06435, PAES_RS06380, PAES_RS06500, PAES_RS06355, PAES_RS06445, PAES_RS06510, PAES_RS01695, PAES_RS01815, PAES_RS05035